# Sulfur metabolism - Afipia carboxidovorans OM5 (Goettingen)
KEGG pathway ocg00920
Organism: Afipia carboxidovorans OM5 (Goettingen) (Prokaryotes > Bacteria > Alphaproteobacteria > Afipia)
Derived from the reference map by orthology, which does not show that the pathway is active here.
Class: Metabolism > Energy metabolism

Assimilatory sulfate reduction, sulfate => H2S (module M00176, complete in this genome)
1) Sulfate <=> Adenylyl sulfate. ATP + Sulfate <=> Diphosphate + Adenylyl sulfate (R00529, EC 2.7.7.4). Catalysed by bifunctional enzyme CysN/CysC: cysN (OCA5_c07300); sulfate adenylyltransferase subunit 2: cysD (OCA5_c07310).
2) Adenylyl sulfate => 3'-Phosphoadenylyl sulfate. ATP + Adenylyl sulfate <=> ADP + 3'-Phosphoadenylyl sulfate (R00509, EC 2.7.1.25). Catalysed by bifunctional enzyme CysN/CysC: cysN.
3) 3'-Phosphoadenylyl sulfate => Sulfite. Thioredoxin + 3'-Phosphoadenylyl sulfate <=> Thioredoxin disulfide + Sulfite + Adenosine 3',5'-bisphosphate (R02021, EC 1.8.4.8). Catalysed by phosphoadenosine phosphosulfate reductase: cysH (OCA5_c07340).
4) Sulfite <=> Hydrogen sulfide. Hydrogen sulfide + 3 NADP+ + 3 H2O <=> Sulfite + 3 NADPH + 3 H+ (R00858, EC 1.8.1.2). Catalysed by sulfite reductase (NADPH) flavoprotein alpha-component: OCA5_c30720, cysJ (OCA5_c33960); sulfite reductase (NADPH) hemoprotein beta-component: cysI (OCA5_c33950).

Cysteine biosynthesis, serine => cysteine (module M00021, complete in this genome)
1) L-Serine => O-Acetyl-L-serine. L-Serine + Acetyl-CoA <=> O-Acetyl-L-serine + CoA (R00586, EC 2.3.1.30). Catalysed by serine O-acetyltransferase: cysE (OCA5_c24730).
2) O-Acetyl-L-serine + Hydrogen sulfide => L-Cysteine. O-Acetyl-L-serine + Hydrogen sulfide <=> L-Cysteine + Acetate (R00897, EC 2.5.1.47). Catalysed by cysteine synthase: cysK1 (OCA5_c18050), cysK2 (OCA5_c19660).

Further reactions
- 3-(Methylthio)propanoyl-CoA => 3-(Methylthio)acryloyl-CoA. 3-(Methylthio)propanoyl-CoA + Acceptor <=> 3-(Methylthio)acryloyl-CoA + Reduced acceptor (R11130, EC 1.3.99.41). Catalysed by 3-(methylsulfanyl)propanoyl-CoA dehydrogenase: mmgC (OCA5_c11900).
- Thiosulfate => Sulfate. Thiosulfate + 5 H2O + 8 Ferricytochrome c <=> 2 Sulfate + 8 Ferrocytochrome c + 10 H+ (R10151). Catalysed by L-cysteine S-thiosulfotransferase: OCA5_c27830; L-cysteine S-thiosulfotransferase: OCA5_c27860; S-sulfosulfanyl-L-cysteine sulfohydrolase: soxB (OCA5_c27810); sulfane dehydrogenase subunit SoxC: sox (OCA5_c27880); sulfur-oxidizing protein SoxY: OCA5_c27850; sulfur-oxidizing protein SoxZ: soxZ1 (OCA5_c27840), soxZ2 (OCA5_c27910); S-disulfanyl-L-cysteine oxidoreductase SoxD: OCA5_c27870.
- 3'-Phosphoadenylyl sulfate => Adenylyl sulfate. 3'-Phosphoadenylyl sulfate + H2O <=> Adenylyl sulfate + Orthophosphate (R00508, EC 3.1.3.7). Catalysed by 3'(2'), 5'-bisphosphate nucleotidase: OCA5_c09820.
- Sulfite => Sulfate. Sulfite + Oxygen + H2O <=> Sulfate + Hydrogen peroxide (R00533, EC 1.8.3.1). Catalysed by sulfite oxidase: OCA5_c17450.
- O-Succinyl-L-homoserine + Hydrogen sulfide => Succinate + L-Homocysteine. O-Succinyl-L-homoserine + Hydrogen sulfide <=> L-Homocysteine + Succinate (R01288, EC 2.5.1.-). Catalysed by O-succinylhomoserine sulfhydrylase: metZ (OCA5_c32870).
- Thiosulfate => Sulfite. Thiosulfate + Cyanide ion <=> Sulfite + Thiocyanate (R01931, EC 2.8.1.1). Catalysed by thiosulfate/3-mercaptopyruvate sulfurtransferase: sseA (OCA5_c10430), cysA2 (OCA5_c33940).
- L-Homoserine => O-Succinyl-L-homoserine. Succinyl-CoA + L-Homoserine <=> CoA + O-Succinyl-L-homoserine (R01777, EC 2.3.1.46). Catalysed by homoserine O-acetyltransferase/O-succinyltransferase: OCA5_c10570, metX (OCA5_c31770).
- Methanesulfonic acid => Sulfite. Methanesulfonic acid + NADH + H+ + Oxygen <=> Formaldehyde + NAD+ + Sulfite + H2O (R09513, EC 1.14.13.111). Catalysed by toluene monooxygenase electron transfer component: OCA5_c12870.

Other genes on the map
- cysP (OCA5_c07350): ABC transporter, sulfate transport protein CysP [K23163]
- cysT (OCA5_c07360): ABC transporter, sulfate transport permease CysT [K02046]
- cysW (OCA5_c07370): ABC transporter, sulfate transport permease CysW [K02047]
- cysA1 (OCA5_c07380): ABC transporter, sulfate transport ATP-binding protein [K02045; EC 7.3.2.3]
- OCA5_c01540: ABC transporter substrate-binding protein [K15553]
- OCA5_c03840: ABC transporter, putative aliphatic sulfonates-binding protein [K15553]
- OCA5_c01560: ABC transporter permease [K15554]
- OCA5_c03850: ABC transporter, putative aliphatic sulfonates permease [K15554]
- OCA5_c10040: ABC transporter permease protein [K15554]
- tauB (OCA5_c01550): ABC transporter, taurine import ATP-binding protein TauB [K15555; EC 7.6.2.14]
- OCA5_c03860: ABC transporter, aliphatic sulfonates import ATP-binding protein [K15555; EC 7.6.2.14]
- OCA5_c10030: ABC transporter ATP-binding protein [K15555; EC 7.6.2.14]

Modules complete in this genome
- Cysteine biosynthesis, serine => cysteine (M00021)
- Assimilatory sulfate reduction, sulfate => H2S (M00176)
- Sulfur oxidation, SOX system, thiosulfate => sulfate (M00595)
